SRR22360817_bin.11 (ParkinsonLab/Chicken_microbiome): pentose phosphate pathway (non-oxidative branch) II
Organism: an organism or community that the file does not name
9 reactions and 1 gene.
The model file names no subsystems; reactions are grouped by the subsystem or pathway that their identifiers have in BiGG, VMH, KEGG or MetaCyc, so a group may be only a fragment of its pathway.

1. D-Fructose 6-phosphate:D-glyceraldehyde-3-phosphate glycolaldehyde transferase (rxn00785_c0), EC 2.2.1.1
   Glyceraldehyde3-phosphate + D-fructose-6-phosphate ⇌ D-Xylulose5-phosphate + D-Erythrose4-phosphate  (cytosol)
   Genes: k141_40582_2380_4335

2. Sedoheptulose-7-phosphate:D-glyceraldehyde-3-phosphate glycolaldehyde transferase (rxn01200_c0), EC 2.2.1.1
   Glyceraldehyde3-phosphate + Sedoheptulose7-phosphate ⇌ ribose-5-phosphate + D-Xylulose5-phosphate  (cytosol)
   Genes: k141_40582_2380_4335

3. sedoheptulose-7-phosphate:D-glyceraldehyde-3-phosphate glycolaldehydetransferase (rxn04443_c0), EC 2.2.1.1
   ribose-5-phosphate + Aminofructose 6-phosphate ⇌ Sedoheptulose7-phosphate + Iminoerythrose 4-phosphate  (cytosol)
   Genes: k141_40582_2380_4335

4. D-Sedoheptulose-7-phosphate:thiamin diphosphate glycolaldehydetransferase (rxn04678_c0), EC 2.2.1.1
   Sedoheptulose7-phosphate + TPP ⇌ ribose-5-phosphate + 2-(1,2-Dihydroxyethyl)-TPP  (cytosol)
   Genes: k141_40582_2380_4335

5. D-xylulose-5-phosphate:thiamin diphosphate glycolaldehydetransferase (rxn04676_c0), EC 2.2.1.1
   D-Xylulose5-phosphate + TPP ⇌ Glyceraldehyde3-phosphate + 2-(1,2-Dihydroxyethyl)-TPP  (cytosol)
   Genes: k141_40582_2380_4335

6. Sedoheptulose-7-phosphate:D-glyceraldehyde-3-phosphate glycolaldehyde transferase (rxn15228_c0), EC 2.2.1.1
   Glyceraldehyde3-phosphate + Sedoheptulose7-phosphate ⇌ D-Xylulose5-phosphate + alpha-D-Ribose 5-phosphate  (cytosol)
   Genes: k141_40582_2380_4335

7. beta-D-Fructose 6-phosphate:D-glyceraldehyde-3-phosphate glycolaldehyde transferase (rxn15271_c0), EC 2.2.1.1
   Glyceraldehyde3-phosphate + 6-O-phosphonato-beta-D-fructofuranose ⇌ D-Xylulose5-phosphate + D-Erythrose4-phosphate  (cytosol)
   Genes: k141_40582_2380_4335

8. sedoheptulose-7-phosphate:D-glyceraldehyde-3-phosphate glycolaldehydetransferase (rxn15630_c0), EC 2.2.1.1
   Aminofructose 6-phosphate + alpha-D-Ribose 5-phosphate ⇌ Sedoheptulose7-phosphate + Iminoerythrose 4-phosphate  (cytosol)
   Genes: k141_40582_2380_4335

9. D-Sedoheptulose-7-phosphate:thiamin diphosphate glycolaldehydetransferase (rxn15640_c0), EC 2.2.1.1
   Sedoheptulose7-phosphate + TPP ⇌ 2-(1,2-Dihydroxyethyl)-TPP + alpha-D-Ribose 5-phosphate  (cytosol)
   Genes: k141_40582_2380_4335